Pathway: Other types of O-glycan biosynthesis - Rhodococcus erythropolis PR4
KEGG pathway rer00514
Organism: Rhodococcus erythropolis PR4 (Prokaryotes > Bacteria > Actinomycetota > Rhodococcus)
Projected from a reference pathway through KEGG orthologs, so not all of it need apply to this organism.
Class: Metabolism > Glycan biosynthesis and metabolism

[Reactions]
Dolichyl phosphate D-mannose + [Protein]-L-serine <=> Dolichyl phosphate + G13027 (R07620, EC 2.4.1.109). Catalysed by dolichyl-phosphate-mannose-protein mannosyltransferase: pmt (RER_43700).
